Glucan Metabolism in Bacteroides uniformis ATCC 8492
Subsystem of EMBL GEMs Bacteroides uniformis ATCC 8492, a genome-scale metabolic model of Bacteroides uniformis ATCC 8492. It holds 5 reactions and 4 genes.
The model file names no subsystems; reactions are grouped by the subsystem or pathway that their identifiers have in BiGG, VMH, KEGG or MetaCyc, so a group may be only a fragment of its pathway.

1. Glucan hydrolysis by beta-1,4- and beta-1,3 glucosidase
   3 H2O + Beta-1,3/1,4-glucan (Barley, n=4, Glc beta1->3,4 Glc) -> 4 D-Glucose  (cytosol)
   Genes: QWU49_RS08900 [WP_005823638_1] or QWU49_RS02725 [WP_005824986_1] or QWU49_RS10940 [WP_005826833_1]

2. Glucan hydrolysis by beta-1,4- and beta-1,3 glucosidase
   5 H2O + Beta-1,3/1,4-glucan (Barley, n=6, Glc beta1->3,4 Glc) -> 6 D-Glucose  (cytosol)
   Genes: QWU49_RS08900 [WP_005823638_1] or QWU49_RS02725 [WP_005824986_1] or QWU49_RS10940 [WP_005826833_1]

3. Glucan hydrolysis by beta-1,4- and beta-1,3 glucosidase
   249 H2O + Beta-1,3/1,4-glucan (Barley, n=1500, Glc beta1->3,4 Glc) -> 250 Beta-1,3/1,4-glucan (Barley, n=6, Glc beta1->3,4 Glc)  (extracellular space)
   Genes: WP_005829687.1

4. Glucan hydrolysis by beta-1,4- and beta-1,3 glucosidase
   309 H2O + Beta-1,3/1,4-glucan (Barley, n=1500, Glc beta1->3,4 Glc) -> 180 Beta-1,3/1,4-glucan (Barley, n=4, Glc beta1->3,4 Glc) + 130 Beta-1,3/1,4-glucan (Barley, n=6, Glc beta1->3,4 Glc)  (extracellular space)
   Genes: WP_005829687.1

5. Glucan hydrolysis by beta-1,4- and beta-1,3 glucosidase
   374 H2O + Beta-1,3/1,4-glucan (Barley, n=1500, Glc beta1->3,4 Glc) -> 375 Beta-1,3/1,4-glucan (Barley, n=4, Glc beta1->3,4 Glc)  (extracellular space)
   Genes: WP_005829687.1